One subsystem of Roseibacterium-elongatum (paromita98/RECONSTRUCTION-OF-GENOME-SCALE-METABOLIC-MODEL), a genome-scale metabolic model of Roseicyclus elongatus: 8 reactions and 1 gene.

reaction | equation | compartment | EC | gene rule | PMID
lycopene hydro-lyase (1-hydroxy-1,2-dihydrolycopene-forming) | H2O + gamma-Carotene => 1'-Hydroxy-gamma-carotene | cytosol | 4.2.1.131 | NZ_CP004372_1_1062845_1062018 | -
lycopene hydro-lyase (1-hydroxy-1,2-dihydrolycopene-forming) | H2O + Lycopene => Rhodopin | cytosol | 4.2.1.131 | NZ_CP004372_1_1062845_1062018 | -
lycopene hydro-lyase (1-hydroxy-1,2-dihydrolycopene-forming) | H2O + Anhydrorhodovibrin <=> Rhodovibrin | cytosol | 4.2.1.131 | NZ_CP004372_1_1062845_1062018 | -
lycopene hydro-lyase (1-hydroxy-1,2-dihydrolycopene-forming) | H2O + 3,4-Dihydroanhydrorhodovibrin <=> 3',4'-Dihydrorhodovibrin | cytosol | 4.2.1.131 | NZ_CP004372_1_1062845_1062018 | -
lycopene hydro-lyase (1-hydroxy-1,2-dihydrolycopene-forming) | H2O + Neurosporene => Chloroxanthin | cytosol | 4.2.1.131 | NZ_CP004372_1_1062845_1062018 | -
lycopene hydro-lyase (1-hydroxy-1,2-dihydrolycopene-forming) | H2O + Spheroidene <=> Hydroxyspheroidene | cytosol | 4.2.1.131 | NZ_CP004372_1_1062845_1062018 | -
lycopene hydro-lyase (1-hydroxy-1,2-dihydrolycopene-forming) | H2O + Spheroidenone <=> Hydroxyspheroidenone | cytosol | 4.2.1.131 | NZ_CP004372_1_1062845_1062018 | -
lycopene hydro-lyase (1-hydroxy-1,2-dihydrolycopene-forming) | H2O + Chlorobactene => Hydroxychlorobactene | cytosol | 4.2.1.131 | NZ_CP004372_1_1062845_1062018 | -

Subsystem: lauryl-hydroxychlorobactene glucoside biosynthesis